filtered-Reactions.tbl (DriesClose/Validation-PaRMMoSaHN): reductive monocarboxylic acid cycle
Organism: an organism or community that the file does not name
5 reactions and 11 genes.

1. propanoyl-CoA:formate C-propanoyltransferase, EC 2.3.1.54
   CoA + 2-Oxobutyrate => Formate + Propionyl-CoA  (cytosol)
   Genes: OCPOBL_10015 or OCPOBL_10050
   KEGG R06987; MetaNetX MNXR102135

2. Acetyl-CoA:formate C-acetyltransferase, EC 2.3.1.54
   Pyruvate + CoA => Formate + Acetyl-CoA  (cytosol)
   Genes: OCPOBL_10015 or OCPOBL_10050
   KEGG R00212; MetaNetX MNXR102514

3. pyruvate ferredoxin oxidoreductase, EC 1.2.7.1, 1.2.7.2
   CO2 + H+ + Acetyl-CoA + 2 Reducedferredoxin <=> Pyruvate + CoA + 2 Oxidizedferredoxin  (cytosol)
   Genes: OCPOBL_25175

4. PDH2, EC 1.2.7.1, 1.2.7.2
   Pyruvate + 2 H+ + CoA + FMN => CO2 + Acetyl-CoA + FMNH2  (cytosol)
   Genes: OCPOBL_25175

5. 2-oxobutanoate:ferredoxin 2-oxidoreductase (CoA-propionylating), EC 1.2.7.1, 1.2.7.2
   CoA + 2-Oxobutyrate + 2 Oxidizedferredoxin => CO2 + H+ + Propionyl-CoA + 2 Reducedferredoxin  (cytosol)
   Genes: (OCPOBL_00450 or OCPOBL_19105 or OCPOBL_28265) and (OCPOBL_00455 or OCPOBL_19100 or OCPOBL_28270) and (OCPOBL_03960 or OCPOBL_26950) and OCPOBL_25175